Exchange and demand reactions in Lactiplantibacillus plantarum
Subsystem of Lactobacillus plantarum strain Lp998 (Tjmoutinho/Lactobacillus), a genome-scale metabolic model of Lactiplantibacillus plantarum. It holds 103 reactions.

Boundary reactions, extracellular, both ways: H+; L-methionine R-oxide; Pb; Glycine; L-alanylglycine; ala-L-Thr-L; ala-L-glu-L; Salicin; Cd2+; GLUM; D-Fructose; Glycerol-3-phosphate; H2O; L-Glutamate; Na+; Cu2+; L-Arabinose; D-Mannitol; Cys-Gly; GLCN; NH3; Fe2+; Maltose; Glycerol; Gly-Met; Phosphate; L-Methionine; Choline sulfate; Zn2+; Choline; ala-L-asp-L; Sucrose; Dulcose; Gly-Phe; D-Serine; L-Serine; Xylose; Ferrichrome; D-Methionine; N-Acetyl-D-glucosamine; Butyro-betaine; Gly-Cys; Ursin; XAN; Gly-Gln; Allantoin; Riboflavin; Sorbitol; D-Alanine; Galactose; Cytosine; Mg; L-Malate; D-Mannose; Thiamin; L-Lactate; L-Lysine; BET; Gly-Tyr; fe3; Mn2+; Co2+; ARSENOBETAINE; L-Methionine S-oxide; 2-Oxoglutarate; Hg2+; Ala-Leu; gly-asp-L; D-Glucose; Citrate; Succinate; TRHL; D-Ribose; HYXN; crotonobetaine; gly-pro-L; Gly-Leu; BIOT; O2; gly-glu-L; Ala-Gln; Uracil; L-Glutamine; met-L-ala-L; gly-asn-L; K+; Ala-His; CELB; CO2; L-Valine; Folate; L-Isoleucine; Ca2+; Sulfate; Spermidine; ocdca; Lanosterol; Menaquinone 7; Nicotinamide ribonucleotide; Cl-; Heme; PAN.
Boundary reactions, cytosol, both ways: Biomass.